Lysine biosynthesis - Clostridium botulinum Ba4
KEGG pathway cbi00300
Organism: Clostridium botulinum Ba4 (Prokaryotes > Bacteria > Clostridia > Clostridium)
Genes are placed on KEGG's reference pathway by orthology. The organism may not use every step.
Class: Metabolism > Amino acid metabolism

[Lysine biosynthesis, succinyl-DAP pathway, aspartate => lysine (module M00016, partly present)]
1) L-Aspartate => 4-Phospho-L-aspartate. ATP + L-Aspartate <=> ADP + 4-Phospho-L-aspartate (R00480, EC 2.7.2.4). Catalysed by aspartate kinase: dapG (CLJ_B2634), CLJ_B1749, lysC (CLJ_B3619).
2) 4-Phospho-L-aspartate => L-Aspartate 4-semialdehyde. L-Aspartate 4-semialdehyde + Orthophosphate + NADP+ <=> 4-Phospho-L-aspartate + NADPH + H+ (R02291, EC 1.2.1.11). Catalysed by aspartate-semialdehyde dehydrogenase: asd (CLJ_B3423).
3) L-Aspartate 4-semialdehyde => (2S,4S)-4-Hydroxy-2,3,4,5-tetrahydrodipicolinate. L-Aspartate 4-semialdehyde + Pyruvate <=> (2S,4S)-4-Hydroxy-2,3,4,5-tetrahydrodipicolinate + H2O (R10147, EC 4.3.3.7). Catalysed by 4-hydroxy-tetrahydrodipicolinate synthase: dapA (CLJ_B3424).
4) (2S,4S)-4-Hydroxy-2,3,4,5-tetrahydrodipicolinate => 2,3,4,5-Tetrahydrodipicolinate. 2,3,4,5-Tetrahydrodipicolinate + NAD+ + H2O <=> (2S,4S)-4-Hydroxy-2,3,4,5-tetrahydrodipicolinate + NADH + H+ (R04198, EC 1.17.1.8). Catalysed by 4-hydroxy-tetrahydrodipicolinate reductase: dapB_1 (CLJ_B0844), dapB_2 (CLJ_B3425). Alternatively: 2,3,4,5-Tetrahydrodipicolinate + NADP+ + H2O <=> (2S,4S)-4-Hydroxy-2,3,4,5-tetrahydrodipicolinate + NADPH + H+ (R04199, EC 1.17.1.8). Catalysed by 4-hydroxy-tetrahydrodipicolinate reductase: dapB_1, dapB_2.
5) 2,3,4,5-Tetrahydrodipicolinate => N-Succinyl-2-L-amino-6-oxoheptanedioate. Succinyl-CoA + 2,3,4,5-Tetrahydrodipicolinate + H2O <=> CoA + N-Succinyl-2-L-amino-6-oxoheptanedioate (R04365, EC 2.3.1.117). Catalysed by 2,3,4,5-tetrahydropyridine-2,6-dicarboxylate N-succinyltransferase: CLJ_B3427.
6) N-Succinyl-2-L-amino-6-oxoheptanedioate <=> N-Succinyl-LL-2,6-diaminoheptanedioate. Reaction R04475. No gene is listed for this step.
7) N-Succinyl-LL-2,6-diaminoheptanedioate => LL-2,6-Diaminoheptanedioate. N-Succinyl-LL-2,6-diaminoheptanedioate + H2O <=> Succinate + LL-2,6-Diaminoheptanedioate (R02734, EC 3.5.1.18). Catalysed by succinyl-diaminopimelate desuccinylase: CLJ_B3626.
8) LL-2,6-Diaminoheptanedioate <=> meso-2,6-Diaminoheptanedioate (R02735, EC 5.1.1.7). Catalysed by diaminopimelate epimerase: dapF (CLJ_B2114).
9) meso-2,6-Diaminoheptanedioate => L-Lysine. meso-2,6-Diaminoheptanedioate <=> L-Lysine + CO2 (R00451, EC 4.1.1.20). Catalysed by diaminopimelate decarboxylase: lysA (CLJ_B3618).

[Further reactions]
  2-Oxoadipate <=> L-2-Aminoadipate. L-2-Aminoadipate + 2-Oxoglutarate <=> 2-Oxoadipate + L-Glutamate (R01939, EC 2.6.1.39). Catalysed by 2-aminoadipate transaminase: CLJ_B1980.
  meso-2,6-Diaminoheptanedioate => UDP-N-acetylmuramoyl-L-alanyl-gamma-D-glutamyl-meso-2,6-diaminopimelate. ATP + UDP-N-acetylmuramoyl-L-alanyl-D-glutamate + meso-2,6-Diaminoheptanedioate <=> ADP + Orthophosphate + UDP-N-acetylmuramoyl-L-alanyl-gamma-D-glutamyl-meso-2,6-diaminopimelate (R02788, EC 6.3.2.13). Catalysed by UDP-N-acetylmuramoyl-L-alanyl-D-glutamate--2,6-diaminopimelate ligase: murE (CLJ_B1559).
  UDP-N-acetylmuramoyl-L-alanyl-gamma-D-glutamyl-meso-2,6-diaminopimelate => UDP-N-acetylmuramoyl-L-alanyl-D-glutamyl-6-carboxy-L-lysyl-D-alanyl-D-alanine. ATP + UDP-N-acetylmuramoyl-L-alanyl-gamma-D-glutamyl-meso-2,6-diaminopimelate + D-Alanyl-D-alanine <=> ADP + Orthophosphate + UDP-N-acetylmuramoyl-L-alanyl-D-glutamyl-6-carboxy-L-lysyl-D-alanyl-D-alanine (R04617, EC 6.3.2.10). Catalysed by UDP-N-acetylmuramoyl-tripeptide--D-alanyl-D-alanine ligase: murF (CLJ_B1560).
  L-Homoserine <=> L-Aspartate 4-semialdehyde. L-Homoserine + NAD+ <=> L-Aspartate 4-semialdehyde + NADH + H+ (R01773, EC 1.1.1.3). Catalysed by homoserine dehydrogenase: hom_2 (CLJ_B2061), hom_1 (CLJ_B1750).
  L-Homoserine <=> L-Aspartate 4-semialdehyde. L-Homoserine + NADP+ <=> L-Aspartate 4-semialdehyde + NADPH + H+ (R01775, EC 1.1.1.3). Catalysed by homoserine dehydrogenase: hom_2, hom_1.
